One subsystem of EMBL GEMs Paenibacillus ihumii AT5, a genome-scale metabolic model of Paenibacillus ihumii AT5: 35 reactions and 24 genes.
The model file names no subsystems; reactions are grouped by the subsystem or pathway that their identifiers have in BiGG, VMH, KEGG or MetaCyc, so a group may be only a fragment of its pathway.

1. 4 aminobutyrate reversible transport in via proton symport
   4-Aminobutanoate [extracellular space] + H+ [extracellular space] <-> 4-Aminobutanoate [cytosol] + H+ [cytosol]
   Genes: WP_055106332.1

2. Acetaldehyde reversible transport
   Acetaldehyde [extracellular space] <-> Acetaldehyde [cytosol]
   Genes: none (spontaneous)

3. D arabinose reversible transport
   D Arabinose [extracellular space] <-> D Arabinose [cytosol]

4. L arganine reversible transport via proton symport
   L-Arginine [extracellular space] + H+ [extracellular space] -> L-Arginine [cytosol] + H+ [cytosol]
   Genes: WP_055106332.1

5. Butyrate transport via proton symport, reversible
   Butyrate (n-C4:0) [extracellular space] + H+ [extracellular space] <-> Butyrate (n-C4:0) [cytosol] + H+ [cytosol]

6. Lysine/Cadaverine antiporter
   1,5-Diaminopentane [cytosol] + H+ [extracellular space] + L-Lysine [extracellular space] -> H+ [cytosol] + L-Lysine [cytosol] + 1,5-Diaminopentane [extracellular space]

7. Choline transport via proton symport
   Choline [extracellular space] + H+ [extracellular space] <-> Choline [cytosol] + H+ [cytosol]

8. CO2 transporter via diffusion
   CO2 [extracellular space] <-> CO2 [cytosol]
   Genes: none (spontaneous)

9. D lactate transport via proton symport
   H+ [extracellular space] + D-Lactate [extracellular space] <-> H+ [cytosol] + D-Lactate [cytosol]

10. Deoxyribose transport via ABC system
   ATP [cytosol] + H2O [cytosol] + Deoxyribose [extracellular space] -> ADP [cytosol] + H+ [cytosol] + Phosphate [cytosol] + Deoxyribose [cytosol]

11. Ethanolamine transport via diffusion  extracellular
   Ethanolamine [extracellular space] <-> Ethanolamine [cytosol]

12. L-fucose transport via proton symport
   L-Fucose [extracellular space] + H+ [extracellular space] <-> L-Fucose [cytosol] + H+ [cytosol]

13. Fumarate transport via proton symport (3 H)
   Fumarate [extracellular space] + 3 H+ [extracellular space] -> Fumarate [cytosol] + 3 H+ [cytosol]
   Genes: WP_055108536.1

14. D-glucose transport in via proton symport
   D-Glucose [extracellular space] + H+ [extracellular space] -> D-Glucose [cytosol] + H+ [cytosol]
   Genes: WP_055108045.1

15. Glycolate transport via proton symport, reversible
   Glycolate [extracellular space] + H+ [extracellular space] <-> Glycolate [cytosol] + H+ [cytosol]

16. Glycine reversible transport via proton symport
   Glycine [extracellular space] + H+ [extracellular space] <-> Glycine [cytosol] + H+ [cytosol]
   Genes: WP_055106332.1

17. Guanine reversible transport via proton symport
   Guanine [extracellular space] + H+ [extracellular space] -> Guanine [cytosol] + H+ [cytosol]
   Genes: WP_055106472.1 or WP_055106495.1

18. H2O transport via diffusion
   H2O [extracellular space] <-> H2O [cytosol]
   Genes: none (spontaneous)

19. H2St
   Hydrogen sulfide [extracellular space] <-> Hydrogen sulfide [cytosol]
   Genes: none (spontaneous)

20. Hypoxanthine reversible transport via proton symport
   H+ [extracellular space] + Hypoxanthine [extracellular space] -> H+ [cytosol] + Hypoxanthine [cytosol]
   Genes: WP_055106472.1 or WP_055106495.1

21. Potassium reversible transport  via proton symport
   H+ [extracellular space] + Potassium [extracellular space] -> H+ [cytosol] + Potassium [cytosol]
   Genes: WP_055105916.1 or WP_055108134.1 or WP_055108323.1 or (WP_055105842.1 and WP_055105916.1)

22. L lysine reversible transport via proton symport
   H+ [extracellular space] + L-Lysine [extracellular space] -> H+ [cytosol] + L-Lysine [cytosol]
   Genes: WP_055105352.1

23. D mannose transport in via proton symport
   H+ [extracellular space] + D-Mannose [extracellular space] -> H+ [cytosol] + D-Mannose [cytosol]
   Genes: WP_055108045.1

24. Sodium proton antiporter  HNA is 11
   Sodium [cytosol] + H+ [extracellular space] -> H+ [cytosol] + Sodium [extracellular space]
   Genes: WP_055105634.1 or WP_055105638.1 or WP_055105639.1 or WP_055105934.1 or WP_055105935.1 or WP_055105936.1 or WP_055105937.1 or WP_055108148.1

25. Ammonia reversible transport
   Ammonium [extracellular space] <-> Ammonium [cytosol]
   Genes: WP_055106663.1 (can also be spontaneous)

26. NO transport (diffusion)
   Nitric oxide [extracellular space] <-> Nitric oxide [cytosol]

27. O2 transport  diffusion
   O2 [extracellular space] <-> O2 [cytosol]
   Genes: none (spontaneous)

28. Phosphate reversible transport via symport
   H+ [extracellular space] + Phosphate [extracellular space] <-> H+ [cytosol] + Phosphate [cytosol]
   Genes: WP_055109630.1

29. Pantothenate reversible transport via proton symport
   H+ [extracellular space] + (R)-Pantothenate [extracellular space] <-> H+ [cytosol] + (R)-Pantothenate [cytosol]
   Genes: WP_055107132.1

30. L proline reversible transport via proton symport
   H+ [extracellular space] + L-Proline [extracellular space] <-> H+ [cytosol] + L-Proline [cytosol]
   Genes: WP_055106332.1

31. L-serine via sodium symport
   Sodium [extracellular space] + L-Serine [extracellular space] -> Sodium [cytosol] + L-Serine [cytosol]
   Genes: WP_055108646.1

32. SO4t4 2
   2 Sodium [extracellular space] + Sulfate [extracellular space] -> 2 Sodium [cytosol] + Sulfate [cytosol]
   Genes: WP_055106474.1

33. Spermidine transport out via proton antiport
   Spermidine [cytosol] + H+ [extracellular space] -> H+ [cytosol] + Spermidine [extracellular space]
   Genes: WP_055105725.1

34. Thiamine transport in via proton symport
   H+ [extracellular space] + Thiamin [extracellular space] -> H+ [cytosol] + Thiamin [cytosol]

35. L-threonine  via sodium symport
   Sodium [extracellular space] + L-Threonine [extracellular space] -> Sodium [cytosol] + L-Threonine [cytosol]
   Genes: WP_055108646.1

Genes: WP_055106332.1, WP_055108536.1, WP_055108045.1, WP_055106472.1, WP_055106495.1, WP_055105916.1, WP_055108134.1, WP_055108323.1, WP_055105842.1, WP_055105352.1, WP_055105634.1, WP_055105638.1, WP_055105639.1, WP_055105934.1, WP_055105935.1, WP_055105936.1, WP_055105937.1, WP_055108148.1, WP_055106663.1, WP_055109630.1, WP_055107132.1, WP_055108646.1, WP_055106474.1, WP_055105725.1

Subsystem: Transport, extracellular